GCA_036503815.1 (dienerlab/2026_strain_course): pyruvate fermentation to hexanol (engineered)
Organism: an organism or community that the file does not name
53 reactions and 6 genes.

- CoA + 3-Oxoadipyl-CoA => Acetyl-CoA + Succinyl-CoA in the cytosol. Succinyl-CoA:acetyl-CoA C-acyltransferase (EC 2.3.1.16, 2.3.1.9), encoded by AP027764_1_1451 or AP027764_1_4415 or AP027764_1_939. KEGG R00829; MetaNetX MNXR94967.
- 2 Acetyl-CoA <=> CoA + Acetoacetyl-CoA in the cytosol. Acetyl-CoA:acetyl-CoA C-acetyltransferase (EC 2.3.1.16, 2.3.1.9), encoded by AP027764_1_1451 or AP027764_1_4415 or AP027764_1_939. KEGG R00238; MetaNetX MNXR95194.
- NAD + (S)-3-Hydroxybutyryl-CoA <=> H+ + NADH + Acetoacetyl-CoA in the cytosol. (S)-3-Hydroxybutanoyl-CoA:NAD+ oxidoreductase (EC 1.1.1.35), encoded by AP027764_1_1452 or AP027764_1_4414. KEGG R01975; MetaNetX MNXR100541.
- Acetyl-CoA + Propionyl-CoA <=> CoA + 2-Methylacetoacetyl-CoA in the cytosol. acetyl-CoA:propanoyl-CoA 2-C-acetyltransferase (EC 2.3.1.16, 2.3.1.9), encoded by AP027764_1_1451 or AP027764_1_4415 or AP027764_1_939. KEGG R00927; MetaNetX MNXR95195.
- Acetyl-CoA + Butyryl-CoA <=> CoA + 3-Oxohexanoyl-CoA in the cytosol. butanoyl-CoA:acetyl-CoA C-butanoyltransferase (EC 2.3.1.16, 2.3.1.9), encoded by AP027764_1_1451 or AP027764_1_4415 or AP027764_1_939. KEGG R01177; MetaNetX MNXR95196.
- NAD + (S)-Hydroxyhexanoyl-CoA <=> H+ + NADH + 3-Oxohexanoyl-CoA in the cytosol. (S)-Hydroxyhexanoyl-CoA:NAD+ oxidoreductase (EC 1.1.1.35), encoded by AP027764_1_1452 or AP027764_1_4414. KEGG R04748; MetaNetX MNXR100543.
- Acetyl-CoA + Octanoyl-CoA <=> CoA + 3-Oxodecanoyl-CoA in the cytosol. Octanoyl-CoA:acetyl-CoA C-acyltransferase (EC 2.3.1.16, 2.3.1.9), encoded by AP027764_1_1451 or AP027764_1_4415 or AP027764_1_939. KEGG R03778; MetaNetX MNXR95198.
- NAD + (S)-Hydroxydecanoyl-CoA <=> H+ + NADH + 3-Oxodecanoyl-CoA in the cytosol. (S)-Hydroxydecanoyl-CoA:NAD+ oxidoreductase (EC 1.1.1.35), encoded by AP027764_1_1452 or AP027764_1_4414. KEGG R04743; MetaNetX MNXR100545.
- Acetyl-CoA + Myristoyl-CoA <=> CoA + 3-Oxopalmitoyl-CoA in the cytosol. myristoyl-CoA:acetylCoA C-myristoyltransferase (EC 2.3.1.16, 2.3.1.9), encoded by AP027764_1_1451 or AP027764_1_4415 or AP027764_1_939. KEGG R03991; MetaNetX MNXR95203.
- NAD + (S)-3-Hydroxyhexadecanoyl-CoA <=> H+ + NADH + 3-Oxopalmitoyl-CoA in the cytosol. (S)-3-Hydroxyhexadecanoyl-CoA:NAD+ oxidoreductase (EC 1.1.1.35), encoded by AP027764_1_1452 or AP027764_1_4414. KEGG R04737; MetaNetX MNXR100548.
- Acetyl-CoA + Decanoyl-CoA <=> CoA + 3-Oxododecanoyl-CoA in the cytosol. Decanoyl-CoA:acetyl-CoA C-acyltransferase (EC 2.3.1.16, 2.3.1.9), encoded by AP027764_1_1451 or AP027764_1_4415 or AP027764_1_939. KEGG R04742; MetaNetX MNXR95200.
- NAD + (S)-3-Hydroxydodecanoyl-CoA <=> H+ + NADH + 3-Oxododecanoyl-CoA in the cytosol. (S)-3-Hydroxydodecanoyl-CoA:NAD+ oxidoreductase (EC 1.1.1.35), encoded by AP027764_1_1452 or AP027764_1_4414. KEGG R04741; MetaNetX MNXR100546.
- Acetyl-CoA + Hexanoyl-CoA <=> CoA + 3-Oxooctanoyl-CoA in the cytosol. Hexanoyl-CoA:acetyl-CoA C-acyltransferase (EC 2.3.1.16, 2.3.1.9), encoded by AP027764_1_1451 or AP027764_1_4415 or AP027764_1_939. KEGG R04747; MetaNetX MNXR109092.
- NAD + (S)-Hydroxyoctanoyl-CoA <=> H+ + NADH + 3-Oxooctanoyl-CoA in the cytosol. (S)-Hydroxyoctanoyl-CoA:NAD+ oxidoreductase (EC 1.1.1.35), encoded by AP027764_1_1452 or AP027764_1_4414. KEGG R04745; MetaNetX MNXR100544.
- CoA + Benzoyl acetyl-CoA <=> H+ + Acetyl-CoA + Benzoyl-CoA in the cytosol. rxn03796 (EC 2.3.1.16, 2.3.1.9), encoded by AP027764_1_1451 or AP027764_1_4415 or AP027764_1_939. KEGG R05506; MetaNetX MNXR109642.
- Acetyl-CoA + Acyl-CoA <=> CoA + 3-Oxoacyl-CoA in the cytosol. Acyl-CoA:acetyl-CoA C-acyltransferase (EC 2.3.1.16, 2.3.1.9), encoded by AP027764_1_1451 or AP027764_1_4415 or AP027764_1_939. KEGG R00391; MetaNetX MNXR100928.
- NAD + (S)-3-Hydroxyacyl-CoA <=> H+ + NADH + 3-Oxoacyl-CoA in the cytosol. (3S)-3-Hydroxyacyl-CoA:NAD+ oxidoreductase (EC 1.1.1.35), encoded by AP027764_1_1452 or AP027764_1_4414. KEGG R01778; MetaNetX MNXR100551.
- H+ + CO2 + Acetyl-CoA + 2 Reducedferredoxin <=> Pyruvate + CoA + 2 Oxidizedferredoxin in the cytosol. pyruvate ferredoxin oxidoreductase (EC 1.2.7.1), no gene assigned.
- Acetyl-CoA + Lauroyl-CoA <=> CoA + 3-Oxotetradecanoyl-CoA in the cytosol. Lauroyl-CoA:acetyl-CoA C-acyltransferase (EC 2.3.1.16, 2.3.1.9), encoded by AP027764_1_1451 or AP027764_1_4415 or AP027764_1_939. KEGG R03858; MetaNetX MNXR95201.
- H+ + NADH + 3-Oxotetradecanoyl-CoA => NAD + (S)-3-Hydroxytetradecanoyl-CoA in the cytosol. (S)-3-Hydroxytetradecanoyl-CoA:NAD+ oxidoreductase (EC 1.1.1.35), encoded by AP027764_1_1452 or AP027764_1_4414. KEGG R04739; MetaNetX MNXR100547.
- (S)-3-Hydroxytetradecanoyl-CoA <=> H2O + (2E)-Tetradecenoyl-CoA in the cytosol. (S)-3-Hydroxytetradecanoyl-CoA hydro-lyase (EC 4.2.1.17), encoded by AP027764_1_1452 or AP027764_1_4414. KEGG R04740; MetaNetX MNXR97891.
- Acetyl-CoA + OPC6-CoA <=> CoA + 3-Oxo-OPC8-CoA in the cytosol. rxn07681 (EC 2.3.1.16, 2.3.1.9), encoded by AP027764_1_1451 or AP027764_1_4415 or AP027764_1_939. KEGG R07891; MetaNetX MNXR111474.
- NAD + 3-Hydroxy-OPC8-CoA <=> H+ + NADH + 3-Oxo-OPC8-CoA in the cytosol. rxn07680 (EC 1.1.1.35), encoded by AP027764_1_1452 or AP027764_1_4414. KEGG R07890; MetaNetX MNXR111473.
- Acetyl-CoA + OPC4-CoA <=> CoA + 3-Oxo-OPC6-CoA in the cytosol. rxn07685 (EC 2.3.1.16, 2.3.1.9), encoded by AP027764_1_1451 or AP027764_1_4415 or AP027764_1_939. KEGG R07895; MetaNetX MNXR111478.
- NAD + 3-Hydroxy-OPC6-CoA <=> H+ + NADH + 3-Oxo-OPC6-CoA in the cytosol. rxn07684 (EC 1.1.1.35), encoded by AP027764_1_1452 or AP027764_1_4414. KEGG R07894; MetaNetX MNXR111477.
- Acetyl-CoA + (+)-7-Isojasmonic acid CoA <=> CoA + 3-Oxo-OPC4-CoA in the cytosol. rxn07689 (EC 2.3.1.16, 2.3.1.9), encoded by AP027764_1_1451 or AP027764_1_4415 or AP027764_1_939. KEGG R07899; MetaNetX MNXR111482.
- NAD + 3-Hydroxy-OPC4-CoA <=> H+ + NADH + 3-Oxo-OPC4-CoA in the cytosol. rxn07688 (EC 1.1.1.35), encoded by AP027764_1_1452 or AP027764_1_4414. KEGG R07898; MetaNetX MNXR111481.
- Acetyl-CoA + (4Z,7Z,10Z,13Z,16Z,19Z)-Docosahexaenoyl-CoA <=> CoA + (6Z,9Z,12Z,15Z,18Z,21Z)-3-Oxotetracosahexa-6,9,12,15,18,21-enoyl-CoA in the cytosol. rxn07727 (EC 2.3.1.16, 2.3.1.9), encoded by AP027764_1_1451 or AP027764_1_4415 or AP027764_1_939. KEGG R07937; MetaNetX MNXR111520.
- Acetyl-CoA + (4Z,7Z,10Z,13Z,16Z)-Docosapentaenoyl-CoA <=> CoA + (6Z,9Z,12Z,15Z,18Z)-3-Oxotetracosapenta-6,9,12,15,18-enoyl-CoA in the cytosol. rxn07743 (EC 2.3.1.16, 2.3.1.9), encoded by AP027764_1_1451 or AP027764_1_4415 or AP027764_1_939. KEGG R07953; MetaNetX MNXR111536.
- CoA + 7-Methyl-3-oxo-6-octenoyl-CoA <=> Acetyl-CoA + 5-Methylhex-4-enoyl-CoA in the cytosol. 7-methyl-3-oxo-6-octenoyl-CoA:acetyl-CoA C-acyltransferase (EC 2.3.1.16, 2.3.1.9), encoded by AP027764_1_1451 or AP027764_1_4415 or AP027764_1_939. KEGG R08091; MetaNetX MNXR111670.
- CoA + 5-Methyl-3-oxo-4-hexenoyl-CoA <=> H+ + Acetyl-CoA + Dimethylacryloyl-CoA in the cytosol. 3-methylcrotonyl-CoA:acetyl-CoA C-acyltransferase (EC 2.3.1.16, 2.3.1.9), encoded by AP027764_1_1451 or AP027764_1_4415 or AP027764_1_939. KEGG R08095; MetaNetX MNXR111674.
- (S)-3-Hydroxybutyryl-CoA <=> H2O + Crotonyl-CoA in the cytosol. (S)-3-Hydroxybutanoyl-CoA hydro-lyase (EC 4.2.1.55), encoded by AP027764_1_4058. KEGG R03026; MetaNetX MNXR97883.
- (R)-3-Hydroxybutanoyl-CoA <=> H2O + Crotonyl-CoA in the cytosol. (3R)-3-Hydroxybutanoyl-CoA hydro-lyase (EC 4.2.1.55), encoded by AP027764_1_4058. KEGG R03027; MetaNetX MNXR107898.
- H2O + H+ + Crotonyl-CoA <=> 3-Hydroxybutanoyl-CoA in the cytosol. rxn03874 (EC 4.2.1.55), encoded by AP027764_1_4058. KEGG R05595; MetaNetX MNXR109706.
- (S)-3-Hydroxydodecanoyl-CoA <=> H2O + (2E)-Dodecenoyl-CoA in the cytosol. (S)-3-Hydroxydodecanoyl-CoA hydro-lyase (EC 4.2.1.17), encoded by AP027764_1_1452 or AP027764_1_4414. KEGG R04170; MetaNetX MNXR97890.
- (S)-3-Hydroxyhexadecanoyl-CoA <=> H2O + (2E)-Hexadecenoyl-CoA in the cytosol. (S)-3-Hydroxyhexadecanoyl-CoA hydro-lyase (EC 4.2.1.17), encoded by AP027764_1_1452 or AP027764_1_4414. KEGG R04738; MetaNetX MNXR97892.
- (S)-Hydroxydecanoyl-CoA <=> H2O + (2E)-Decenoyl-CoA in the cytosol. (S)-Hydroxydecanoyl-CoA hydro-lyase (EC 4.2.1.17), encoded by AP027764_1_1452 or AP027764_1_4414. KEGG R04744; MetaNetX MNXR97889.
- (S)-Hydroxyoctanoyl-CoA <=> H2O + (2E)-Octenoyl-CoA in the cytosol. (S)-Hydroxyoctanoyl-CoA hydro-lyase (EC 4.2.1.17), encoded by AP027764_1_1452 or AP027764_1_4414. KEGG R04746; MetaNetX MNXR97888.
- (S)-Hydroxyhexanoyl-CoA <=> H2O + (2E)-Hexenoyl-CoA in the cytosol. (S)-Hydroxyhexanoyl-CoA hydro-lyase (EC 4.2.1.17), encoded by AP027764_1_1452 or AP027764_1_4414. KEGG R04749; MetaNetX MNXR97886.
- NAD + 3alpha,7alpha,24-Trihydroxy-5beta-cholestanoyl-CoA <=> H+ + NADH + 3alpha,7alpha-Dihydroxy-5beta-24-oxocholestanoyl-CoA in the cytosol. 3alpha,7alpha,24-trihydroxy-5beta-cholestanoyl-CoA:NAD+ oxidoreductase (EC 1.1.1.35), encoded by AP027764_1_1452 or AP027764_1_4414. KEGG R04810; MetaNetX MNXR109134.
- CoA + 3alpha,7alpha-Dihydroxy-5beta-24-oxocholestanoyl-CoA => Propionyl-CoA + Chenodeoxyglycocholoyl-CoA in the cytosol. acetyl-CoA C-acyltransferase, putative / 3-ketoacyl-CoA thiolase, putative (EC 2.3.1.16, 2.3.1.9), encoded by AP027764_1_1451 or AP027764_1_4415 or AP027764_1_939.
- NAD + 3alpha,7alpha,12alpha,24-Tetrahydroxy-5beta-cholestanoyl-CoA <=> H+ + NADH + 3alpha,7alpha,12alpha-Trihydroxy-5beta-24-oxocholestanoyl-CoA in the cytosol. 3alpha,7alpha,12alpha,24-tetrahydroxy-5beta-cholestanoyl-CoA:NAD+ oxidoreductase (EC 1.1.1.35), encoded by AP027764_1_1452 or AP027764_1_4414. KEGG R04812; MetaNetX MNXR109136.
- NAD + (24R,25R)-3alpha,7alpha,12alpha,24-Tetrahydroxy-5beta-cholestan-26- oyl-CoA <=> H+ + NADH + 3alpha,7alpha,12alpha-Trihydroxy-5beta-24-oxocholestanoyl-CoA in the cytosol. 3alpha,7alpha,12alpha,24-tetrahydroxy-5beta-cholestanoyl-CoA:NAD+ oxidoreductase (EC 1.1.1.35), encoded by AP027764_1_1452 or AP027764_1_4414.
- NAD + (Hydroxymethylphenyl)succinyl-CoA <=> H+ + NADH + Benzoylsuccinyl-CoA in the cytosol. (3S)-3-Hydroxyacyl-CoA:NAD+ oxidoreductase (EC 1.1.1.35), encoded by AP027764_1_1452 or AP027764_1_4414. KEGG R05575; MetaNetX MNXR109693.
- H+ + NADH + 3-Oxoadipyl-CoA => NAD + (3S)-3-Hydroxyadipyl-CoA in the cytosol. (S)-3-hydroxyacyl-CoA:NAD+ oxidoreductase (EC 1.1.1.35), encoded by AP027764_1_1452 or AP027764_1_4414. KEGG R06941; MetaNetX MNXR100555.
- (S)-3-Hydroxyacyl-CoA <=> H2O + trans-2-Enoyl-CoA in the cytosol. (3S)-3-Hydroxyacyl-CoA hydro-lyase (EC 4.2.1.17), encoded by AP027764_1_1452 or AP027764_1_4414. KEGG R02685; MetaNetX MNXR107667.
- 3-Hydroxy-OPC8-CoA <=> H2O + trans-2-Enoyl-OPC8-CoA in the cytosol. rxn07679 (EC 4.2.1.17), encoded by AP027764_1_1452 or AP027764_1_4414. KEGG R07889; MetaNetX MNXR111472.
- 3-Hydroxy-OPC6-CoA <=> H2O + trans-2-Enoyl-OPC6-CoA in the cytosol. rxn07683 (EC 4.2.1.17), encoded by AP027764_1_1452 or AP027764_1_4414. KEGG R07893; MetaNetX MNXR111476.
- 3-Hydroxy-OPC4-CoA <=> H2O + trans-2-Enoyl-OPC4-CoA in the cytosol. rxn07687 (EC 4.2.1.17), encoded by AP027764_1_1452 or AP027764_1_4414. KEGG R07897; MetaNetX MNXR111480.
- NAD + 3-Hydroxy-5-methylhex-4-enoyl-CoA <=> H+ + NADH + 5-Methyl-3-oxo-4-hexenoyl-CoA in the cytosol. 3-hydroxy-5-methylhex-4-enoyl-CoA:NAD+ oxidoreductase (EC 1.1.1.35), encoded by AP027764_1_1452 or AP027764_1_4414. KEGG R08094; MetaNetX MNXR111673.
- NAD + (S)-3-Hydroxyoctadecanoyl-CoA => H+ + NADH + 3-Oxostearoyl-CoA in the cytosol. 3-hydroxyacyl-CoA dehydrogenase (3-oxooctadecanoyl-CoA) (EC 1.1.1.35), encoded by AP027764_1_1452 or AP027764_1_4414.
- CoA + 3-Oxostearoyl-CoA => H+ + Acetyl-CoA + Palmitoyl-CoA in the cytosol. 3-ketoacyl-CoA thiolase (EC 2.3.1.16, 2.3.1.9), encoded by AP027764_1_1451 or AP027764_1_4415 or AP027764_1_939.
- NAD + (2R)-3-hydroxy-2-methylpropanoate <=> H+ + NADH + (2S)-2-methyl-3-oxopropanoate in the cytosol. 3-Hydroxy-2-methylpropanoate:NAD+ oxidoreductase (EC 1.1.1.35), encoded by AP027764_1_1452 or AP027764_1_4414.